Metabolic pathways - Chlorocebus sabaeus (green monkey) (part 7 of 14)
KEGG pathway csab01100
Organism: Chlorocebus sabaeus (green monkey) (Eukaryotes > Animals > Mammals > Primates)
Genes are placed on KEGG's reference pathway by orthology. The organism may not use every step.

Further reactions
  L-Homocysteine <=> L-Methionine. 5-Methyltetrahydrofolate + L-Homocysteine <=> Tetrahydrofolate + L-Methionine (R00946, EC 2.1.1.13). Catalysed by 5-methyltetrahydrofolate--homocysteine methyltransferase: MTR (103230818).
  Cob(II)yrinate a,c diamide <=> Adenosyl cobyrinate a,c diamide. 2 ATP + 2 Cob(II)yrinate a,c diamide + [Reduced NADPH---hemoprotein reductase] <=> 2 Triphosphate + 2 Adenosyl cobyrinate a,c diamide + [Oxidized NADPH---hemoprotein reductase] (R12184, EC 2.5.1.17). Catalysed by cob(I)alamin adenosyltransferase: MMAB (103239089).
  5-Carboxy-2-pentenoyl-CoA <=> (3S)-3-Hydroxyadipyl-CoA. 5-Carboxy-2-pentenoyl-CoA + H2O <=> (3S)-3-Hydroxyadipyl-CoA (R06942, EC 4.2.1.17). Catalysed by enoyl-CoA hydratase: ECHS1; enoyl-CoA hydratase / 3-hydroxyacyl-CoA dehydrogenase / 3,2-trans-enoyl-CoA isomerase: EHHADH; enoyl-CoA hydratase / long-chain 3-hydroxyacyl-CoA dehydrogenase: HADHA.
  (3S)-3-Hydroxyadipyl-CoA <=> 3-Oxoadipyl-CoA. (3S)-3-Hydroxyadipyl-CoA + NAD+ <=> 3-Oxoadipyl-CoA + NADH + H+ (R06941, EC 1.1.1.35). Catalysed by 3-hydroxyacyl-CoA dehydrogenase: HADH; enoyl-CoA hydratase / 3-hydroxyacyl-CoA dehydrogenase / 3,2-trans-enoyl-CoA isomerase: EHHADH.
  D-Fructose 6-phosphate <=> D-Mannose 6-phosphate. D-Mannose 6-phosphate <=> D-Fructose 6-phosphate (R00772, EC 5.3.1.8). Catalysed by mannose-6-phosphate isomerase: MPI (103245322).
  L-Galactose <=> L-Galactono-1,4-lactone. L-Galactose + NAD+ <=> L-Galactono-1,4-lactone + NADH + H+ (R07675, EC 1.1.1.122). Catalysed by D-threo-aldose 1-dehydrogenase: HSD17B14 (103234998).
  Oxaloacetate <=> L-Aspartate. L-Aspartate + 2-Oxoglutarate <=> Oxaloacetate + L-Glutamate (R00355, EC 2.6.1.1). Catalysed by aspartate aminotransferase, cytoplasmic: GOT1L1, GOT1; aspartate aminotransferase, mitochondrial: GOT2.
  Pyruvate <=> L-Alanine. L-Alanine + 2-Oxoglutarate <=> Pyruvate + L-Glutamate (R00258, EC 2.6.1.2). Catalysed by alanine transaminase: GPT2 (103232234), GPT (103237635).
  L-Glutamate <=> N-Acetyl-L-glutamate. Acetyl-CoA + L-Glutamate <=> CoA + N-Acetyl-L-glutamate (R00259, EC 2.3.1.1). Catalysed by N-acetylglutamate synthase: NAGS (103243341).
  (R)-4'-Phosphopantothenoyl-L-cysteine <=> Pantetheine 4'-phosphate. (R)-4'-Phosphopantothenoyl-L-cysteine <=> Pantetheine 4'-phosphate + CO2 (R03269, EC 4.1.1.36). Catalysed by phosphopantothenoylcysteine decarboxylase: PPCDC (103245318).
  Pantetheine 4'-phosphate <=> Dephospho-CoA. ATP + Pantetheine 4'-phosphate <=> Diphosphate + Dephospho-CoA (R03035, EC 2.7.7.3). Catalysed by phosphopantetheine adenylyltransferase / dephospho-CoA kinase: COASY (103243403).
  7,8-Dihydroneopterin 3'-triphosphate <=> 6-Carboxy-5,6,7,8-tetrahydropterin. 7,8-Dihydroneopterin 3'-triphosphate + H2O <=> 6-Carboxy-5,6,7,8-tetrahydropterin + Acetaldehyde + Triphosphate (R09959, EC 4.1.2.50). Catalysed by 6-pyruvoyltetrahydropterin/6-carboxytetrahydropterin synthase: PTS.
  Acetate <=> Acetyl-CoA. ATP + Acetate + CoA <=> AMP + Diphosphate + Acetyl-CoA (R00235, EC 6.2.1.1). Catalysed by acetyl-CoA synthetase: ACSS1 (103247057), ACSS2 (103248862).
  L-Gulonate <=> L-Gulono-1,4-lactone. L-Gulono-1,4-lactone + H2O <=> L-Gulonate (R02933, EC 3.1.1.17). Catalysed by gluconolactonase: RGN (103231878).
  2-Oxo-3-hydroxy-4-phosphobutanoate <=> O-Phospho-4-hydroxy-L-threonine. O-Phospho-4-hydroxy-L-threonine + 2-Oxoglutarate <=> 2-Oxo-3-hydroxy-4-phosphobutanoate + L-Glutamate (R05085, EC 2.6.1.52). Catalysed by phosphoserine aminotransferase: PSAT1.
  Pyridoxine phosphate <=> Pyridoxal phosphate. Pyridoxine phosphate + Oxygen <=> Hydrogen peroxide + Pyridoxal phosphate (R00278, EC 1.4.3.5). Catalysed by pyridoxamine 5'-phosphate oxidase: PNPO (103243588).
  Thiamin monophosphate <=> Thiamine. Thiamin monophosphate + H2O <=> Thiamine + Orthophosphate (R02135, EC 3.1.3.1, 3.1.3.2). Catalysed by alkaline phosphatase: 103218076, ALPP, ALPI, ALPL; low molecular weight phosphotyrosine protein phosphatase: ACP1 (103220979).
  Thiamine <=> Thiamin diphosphate. ATP + Thiamine <=> AMP + Thiamin diphosphate (R00619, EC 2.7.6.2). Catalysed by thiamine pyrophosphokinase: TPK1 (103227162).
  L-Tryptophan <=> Tryptamine. L-Tryptophan <=> Tryptamine + CO2 (R00685, EC 4.1.1.105, 4.1.1.28). Catalysed by aromatic-L-amino-acid/L-tryptophan decarboxylase: DDC.
  2-trans,6-trans-Farnesal <=> Farnesoic acid. 2-trans,6-trans-Farnesal + NAD+ + H2O <=> Farnesoic acid + NADH + H+ (R08146, EC 1.2.1.3). Catalysed by aldehyde dehydrogenase (NAD+): ALDH1B1, ALDH16A1, ALDH2, ALDH3A2.
  L-Threonine <=> 2-Oxobutanoate. L-Threonine <=> 2-Oxobutanoate + Ammonia (R00996, EC 4.3.1.19). Catalysed by L-serine/L-threonine ammonia-lyase: SDS (103239170), SDSL (103239172).
  L-Cystathionine <=> L-Cysteine. L-Cystathionine + H2O <=> L-Cysteine + Ammonia + 2-Oxobutanoate (R01001, EC 4.4.1.1). Catalysed by cystathionine gamma-lyase: CTH (103224624).
  L-Tyrosine <=> Tyramine. L-Tyrosine <=> Tyramine + CO2 (R00736, EC 4.1.1.28). Catalysed by aromatic-L-amino-acid/L-tryptophan decarboxylase: DDC.
  Ammonia <=> L-Glutamine. ATP + L-Glutamate + Ammonia <=> ADP + Orthophosphate + L-Glutamine (R00253, EC 6.3.1.2). Catalysed by glutamine synthetase: GLUL (103230475).
  (2R)-3-Sulfolactate <=> 3-Sulfopyruvate. (2R)-3-Sulfolactate + NAD+ <=> 3-Sulfopyruvate + NADH + H+ (R07136, EC 1.1.1.37). Catalysed by malate dehydrogenase: MDH1; malate dehydrogenase: MDH2.
  N-Acetylornithine <=> L-Ornithine. N-Acetylornithine + H2O <=> Acetate + L-Ornithine (R00669, EC 3.5.1.14). Catalysed by aminoacylase: ACY1 (103227712).
  L-Aspartate <=> beta-Alanine. L-Aspartate <=> beta-Alanine + CO2 (R00489, EC 4.1.1.11, 4.1.1.15). Catalysed by glutamate decarboxylase: GAD1, GAD2; sulfinoalanine decarboxylase / aspartate 1-decarboxylase: CSAD (103238383), GADL1 (103241809).
  Pantothenate <=> D-4'-Phosphopantothenate. ATP + Pantothenate <=> ADP + D-4'-Phosphopantothenate (R03018, EC 2.7.1.33). Catalysed by type II pantothenate kinase: PANK1 (103216236), PANK3 (103244943), PANK2 (103247622).
  Dephospho-CoA <=> CoA. ATP + Dephospho-CoA <=> ADP + CoA (R00130, EC 2.7.1.24). Catalysed by phosphopantetheine adenylyltransferase / dephospho-CoA kinase: COASY.
  Acetoacetate <=> (R)-3-Hydroxybutanoate. (R)-3-Hydroxybutanoate + NAD+ <=> Acetoacetate + NADH + H+ (R01361, EC 1.1.1.30). Catalysed by 3-hydroxybutyrate dehydrogenase: BDH1 (103241969).
  Sarcosine <=> Glycine. Sarcosine + H2O + Oxygen <=> Glycine + Formaldehyde + Hydrogen peroxide (R00610, EC 1.5.3.1). Catalysed by sarcosine oxidase / L-pipecolate oxidase: PIPOX (103242642).
  L-Serine <=> Pyruvate. L-Serine <=> Pyruvate + Ammonia (R00220, EC 4.3.1.17, 4.3.1.19). Catalysed by L-serine/L-threonine ammonia-lyase: SDS, SDSL.
  3-Aminopropanal <=> beta-Alanine. 3-Aminopropanal + NAD+ + H2O <=> beta-Alanine + NADH + H+ (R00904, EC 1.2.1.3, 1.2.1.5). Catalysed by aldehyde dehydrogenase (NAD+): ALDH1B1, ALDH16A1, ALDH2, ALDH3A2; aldehyde dehydrogenase (NAD(P)+): ALDH3B1 (103216001), ALDH3B2 (103216342), ALDH3A1 (103242519); aldehyde dehydrogenase family 9 member A1: ALDH9A1; aldehyde dehydrogenase family 7 member A1: ALDH7A1.
  Caffeine <=> 1,7-Dimethylxanthine. Caffeine + NADPH + Oxygen + H+ <=> 1,7-Dimethylxanthine + NADP+ + Formaldehyde + H2O (R07939, EC 1.14.14.1). Catalysed by cytochrome P450 family 1 subfamily A2: CYP1A2 (103245329).
  dTDP-glucose <=> dTDP-4-oxo-6-deoxy-D-glucose. dTDP-glucose <=> dTDP-4-oxo-6-deoxy-D-glucose + H2O (R06513, EC 4.2.1.46). Catalysed by dTDP-glucose 4,6-dehydratase: TGDS (103214665).
  N-Acetyl-alpha-D-galactosamine 1-phosphate <=> UDP-N-acetyl-D-galactosamine. UTP + N-Acetyl-alpha-D-galactosamine 1-phosphate <=> Diphosphate + UDP-N-acetyl-D-galactosamine (R10183, EC 2.7.7.83). Catalysed by UDP-N-acetylglucosamine/UDP-N-acetylgalactosamine diphosphorylase: UAP1, UAP1L1.
  Glycerone <=> Glycerone phosphate. ATP + Glycerone <=> ADP + Glycerone phosphate (R01011, EC 2.7.1.29). Catalysed by triose/dihydroxyacetone kinase / FAD-AMP lyase (cyclizing): TKFC (103234474).
  (S)-Malate <=> Pyruvate + CO2. (S)-Malate + NADP+ <=> Pyruvate + CO2 + NADPH + H+ (R00216, EC 1.1.1.40). Catalysed by malate dehydrogenase (oxaloacetate-decarboxylating)(NADP+): ME1 (103240017), ME3 (103248173).
  Sulfate <=> Adenylyl sulfate. ATP + Sulfate <=> Diphosphate + Adenylyl sulfate (R00529, EC 2.7.7.4). Catalysed by 3'-phosphoadenosine 5'-phosphosulfate synthase: PAPSS2 (103216205), PAPSS1 (103236083).
  Adenylyl sulfate <=> 3'-Phosphoadenylyl sulfate. ATP + Adenylyl sulfate <=> ADP + 3'-Phosphoadenylyl sulfate (R00509, EC 2.7.1.25). Catalysed by 3'-phosphoadenosine 5'-phosphosulfate synthase: PAPSS2, PAPSS1.
  2,5-Dioxopentanoate <=> 2-Oxoglutarate. 2,5-Dioxopentanoate + NADP+ + H2O <=> 2-Oxoglutarate + NADPH + H+ (R00264, EC 1.2.1.3). Catalysed by aldehyde dehydrogenase (NAD+): ALDH1B1, ALDH16A1, ALDH2, ALDH3A2.
  Phenylpyruvate <=> L-Phenylalanine. L-Phenylalanine + 2-Oxoglutarate <=> Phenylpyruvate + L-Glutamate (R00694, EC 2.6.1.1, 2.6.1.5). Catalysed by tyrosine aminotransferase: TAT; aspartate aminotransferase, cytoplasmic: GOT1L1, GOT1; aspartate aminotransferase, mitochondrial: GOT2.
  L-Glutamate 5-semialdehyde <=> L-Glutamate. L-Glutamate 5-semialdehyde + NADP+ + H2O <=> L-Glutamate + NADPH + H+ (R13148, EC 1.2.1.88). Catalysed by 1-pyrroline-5-carboxylate dehydrogenase: ALDH4A1 (103225487).
  D-Mannose 6-phosphate <=> 3-Deoxy-D-glycero-D-galacto-non-2-ulopyranosonate 9-phosphate. Phosphoenolpyruvate + D-Mannose 6-phosphate + H2O <=> 3-Deoxy-D-glycero-D-galacto-non-2-ulopyranosonate 9-phosphate + Orthophosphate (R11439, EC 2.5.1.132). Catalysed by sialic acid synthase: NANS.
  3-Deoxy-D-glycero-D-galacto-non-2-ulopyranosonate <=> CMP-3-deoxy-D-glycero-D-galacto-non-2-ulopyranosonate. CTP + 3-Deoxy-D-glycero-D-galacto-non-2-ulopyranosonate <=> Diphosphate + CMP-3-deoxy-D-glycero-D-galacto-non-2-ulopyranosonate (R11441, EC 2.7.7.92). Catalysed by N-acylneuraminate/3-deoxy-D-glycero-D-galacto-nononate cytidylyltransferase: CMAS.
  UDP-glucuronate <=> UDP-D-xylose. UDP-glucuronate <=> UDP-D-xylose + CO2 (R01384, EC 4.1.1.35). Catalysed by UDP-glucuronate decarboxylase: UXS1 (103241193).
  myo-Inositol <=> D-Glucuronate. myo-Inositol + Oxygen <=> D-Glucuronate + H2O (R01184, EC 1.13.99.1). Catalysed by inositol oxygenase: MIOX (103223563).
  N-Acetyl-D-glucosamine <=> N-Acetyl-D-glucosamine 6-phosphate. ATP + N-Acetyl-D-glucosamine <=> ADP + N-Acetyl-D-glucosamine 6-phosphate (R01201, EC 2.7.1.59). Catalysed by N-acetylglucosamine kinase: NAGK (103220077).
  L-Ornithine <=> Putrescine. L-Ornithine <=> Putrescine + CO2 (R00670, EC 4.1.1.17). Catalysed by ornithine decarboxylase: ODC1 (103220822).
  Lc3Cer <=> Paragloboside. UDP-D-galactose + Lc3Cer <=> UDP + Paragloboside (R05977, EC 2.4.1.275, 2.4.1.-). Catalysed by beta-1,4-galactosyltransferase 1: B4GALT1; beta-1,4-galactosyltransferase 2: B4GALT2; beta-1,4-galactosyltransferase 3: B4GALT3; beta-1,4-galactosyltransferase 4: B4GALT4 (103228234).
  Hexadecanoic acid <=> Palmitoyl-CoA. ATP + Hexadecanoic acid + CoA <=> AMP + Palmitoyl-CoA + Diphosphate (R01280, EC 6.2.1.3). Catalysed by long-chain-fatty-acid---CoA ligase: ACSL5 (103216528), ACSL3 (103217943), ACSL4 (103232963), ACSL1 (103236617), ACSL6 (103244500), 103246651; long-chain-fatty-acid---CoA ligase: ACSBG2 (103234340), ACSBG1 (103245257).
  Ubiquinone + NADH + H+ => Ubiquinol + NAD+. Ubiquinone + NADH + H+ + 4 H+ <=> Ubiquinol + NAD+ + 4 H+ (R11945, EC 7.1.1.2). Catalysed by NADH-ubiquinone oxidoreductase chain 1: ND1 (4097488); NADH-ubiquinone oxidoreductase chain 2: ND2 (4097489); NADH-ubiquinone oxidoreductase chain 3: ND3 (4097495); NADH-ubiquinone oxidoreductase chain 4: ND4 (4097497); NADH-ubiquinone oxidoreductase chain 4L: ND4L (4097496); NADH-ubiquinone oxidoreductase chain 5: ND5 (4097498); NADH-ubiquinone oxidoreductase chain 6: ND6 (4097499); NADH dehydrogenase (ubiquinone) Fe-S protein 1: NDUFS1 (103217702); NADH dehydrogenase (ubiquinone) Fe-S protein 2: NDUFS2 (103223688); NADH dehydrogenase (ubiquinone) Fe-S protein 3: NDUFS3 (103236018); NADH dehydrogenase (ubiquinone) Fe-S protein 7: NDUFS7 (103233605); NADH dehydrogenase (ubiquinone) Fe-S protein 8: NDUFS8 (103215835); NADH dehydrogenase (ubiquinone) flavoprotein 1: NDUFV1 (103216555); NADH dehydrogenase (ubiquinone) flavoprotein 2: NDUFV2 (103222752).
  Ubiquinone + Succinate <=> Ubiquinol + Fumarate (R13223, EC 1.3.5.1). Catalysed by succinate dehydrogenase (ubiquinone) flavoprotein subunit: SDHA, 103215235; succinate dehydrogenase (ubiquinone) iron-sulfur subunit: SDHB.
  D-Ribose 5-phosphate <=> 5-Phospho-alpha-D-ribose 1-diphosphate. ATP + D-Ribose 5-phosphate <=> AMP + 5-Phospho-alpha-D-ribose 1-diphosphate (R01049, EC 2.7.6.1). Catalysed by ribose-phosphate pyrophosphokinase: PRPS1L1 (103226424), PRPS2 (103231598), PRPS1 (103232458).
  (Glc)3 (GlcNAc)2 (Man)9 (PP-Dol)1 + Protein asparagine <=> Dolichyl diphosphate + (Glc)3 (GlcNAc)2 (Man)9 (Asn)1. Protein asparagine + G00008 <=> Dolichyl diphosphate + G00009 (R05976, EC 2.4.99.18). Catalysed by dolichyl-diphosphooligosaccharide---protein glycosyltransferase subunit 4: OST4 (103220618); dolichyl-diphosphooligosaccharide---protein glycosyltransferase: STT3B (103241813), STT3A (103248767); dolichyl-diphosphooligosaccharide---protein glycosyltransferase subunit 1 (ribophorin I): RPN1 (103228090); dolichyl-diphosphooligosaccharide---protein glycosyltransferase subunit 2 (ribophorin II): RPN2 (103246432); dolichyl-diphosphooligosaccharide---protein glycosyltransferase subunit DAD1/OST2: DAD1 (103231439); dolichyl-diphosphooligosaccharide---protein glycosyltransferase subunit 3/6: TUSC3 (103215375); dolichyl-diphosphooligosaccharide---protein glycosyltransferase subunit DDOST/WBP1: DDOST (103225449).
  ADP + Orthophosphate <=> ATP + H2O. ATP + H2O <=> ADP + Orthophosphate (R00086, EC 3.6.1.15, 3.6.1.5, 3.6.1.-). Catalysed by adenosinetriphosphatase: ENTPD2 (103239586); apyrase: ENTPD1 (103216314), ENTPD3 (103227435), ENTPD8 (103239556); nucleoside-triphosphatase: NTPCR (103230767).
  Malonyl-[acyl-carrier protein] + Hexadecanoyl-[acp] <=> 3-Oxostearoyl-[acp]. Hexadecanoyl-[acp] + Malonyl-[acyl-carrier protein] <=> 3-Oxostearoyl-[acp] + Acyl-carrier protein + CO2 (R07762, EC 2.3.1.179, 2.3.1.199). Catalysed by 3-oxoacyl-[acyl-carrier-protein] synthase II: OXSM; elongation of very long chain fatty acids protein 6: ELOVL6 (103236116).
  Octanoyl-[acp] <=> Octanoic acid. Octanoyl-[acp] + H2O <=> Acyl-carrier protein + Octanoic acid (R08157, EC 3.1.2.21). Catalysed by medium-chain acyl-[acyl-carrier-protein] hydrolase: OLAH.
  Decanoyl-[acp] <=> Decanoic acid. Decanoyl-[acp] + H2O <=> Acyl-carrier protein + Decanoic acid (R08158, EC 3.1.2.21). Catalysed by medium-chain acyl-[acyl-carrier-protein] hydrolase: OLAH.
  Tetradecanoyl-[acp] <=> Tetradecanoic acid. Tetradecanoyl-[acp] + H2O <=> Acyl-carrier protein + Tetradecanoic acid (R08159, EC 3.1.2.14). Catalysed by fatty acid synthase, animal type: FASN.
  Hexadecanoyl-[acp] <=> Hexadecanoic acid. Hexadecanoyl-[acp] + H2O <=> Acyl-carrier protein + Hexadecanoic acid (R01706, EC 2.3.1.85). Catalysed by fatty acid synthase, animal type: FASN.
  Hexadecanoic acid <=> Palmitoyl-CoA. Palmitoyl-CoA + H2O <=> CoA + Hexadecanoic acid (R01274, EC 3.1.2.2, 3.1.2.22). Catalysed by acyl-coenzyme A thioesterase 1/2/4: ACOT4 (103229305), 103229306; palmitoyl-protein thioesterase: PPT2 (103221712), PPT1 (103225040); acyl-coenzyme A thioesterase 7: ACOT7 (103225695), 103246191.
  Palmitoyl-CoA + Retinol <=> CoA + Retinyl palmitate (R02367, EC 2.3.1.76). Catalysed by diacylglycerol O-acyltransferase 1: DGAT1; diacylglycerol O-acyltransferase 2-like protein 4: AWAT2 (103232124).
  Links Retinyl palmitate and Hexadecanoic acid + Retinol. Retinyl palmitate + H2O <=> Retinol + Hexadecanoic acid (R02368, EC 3.1.1.-). Catalysed by patatin-like phospholipase domain-containing protein 4: PNPLA4 (103231567).
  Retinol <=> Retinal. Retinol + NAD+ <=> Retinal + NADH + H+ (R02124, EC 1.1.1.1, 1.1.1.105). Catalysed by S-(hydroxymethyl)glutathione dehydrogenase / alcohol dehydrogenase: ADH5 (103236693); retinol dehydrogenase / 3alpha-hydroxysteroid dehydrogenase: DHRS9; retinol dehydrogenase 16: RDH16 (103238546); 17beta-estradiol 17-dehydrogenase / all-trans-retinol dehydrogenase (NAD+) / 3alpha(17beta)-hydroxysteroid dehydrogenase (NAD+): HSD17B6; alcohol dehydrogenase 1/7: 103236010, 103236013, ADH7 (103236022); alcohol dehydrogenase 6: ADH6 (103236016); alcohol dehydrogenase 4: ADH4 (103236019); all-trans-retinol dehydrogenase (NAD+): SDR16C5 (103236829); dehydrogenase/reductase SDR family member 7C: DHRS7C (103242376).
  Retinal <=> beta-Carotene. beta-Carotene + Oxygen <=> 2 Retinal (R00032, EC 1.13.11.63). Catalysed by beta-carotene 15,15'-dioxygenase: BCO1 (103233367).
  Retinal <=> Retinoate. Retinal + NAD+ + H2O <=> Retinoate + NADH + H+ (R02123, EC 1.2.1.36). Catalysed by retinal dehydrogenase: ALDH1A1 (103219585), ALDH1A3 (103231285), ALDH1A2 (103245564).
  Retinoate <=> all-trans-4-Hydroxyretinoic acid. Retinoate + [Reduced NADPH---hemoprotein reductase] + Oxygen <=> all-trans-4-Hydroxyretinoic acid + [Oxidized NADPH---hemoprotein reductase] + H2O (R08392, EC 1.14.14.1, 1.14.14.-). Catalysed by cytochrome P450 family 1 subfamily A1: CYP1A1 (103245331); cytochrome P450 family 1 subfamily A2: CYP1A2; cytochrome P450 family 2 subfamily S1: CYP2S1 (103235511); cytochrome P450 family 2 subfamily W1: CYP2W1 (103246893); cytochrome P450 family 26 subfamily A: CYP26A1 (103216270); cytochrome P450 family 26 subfamily B: CYP26B1 (103220070); cytochrome P450 family 3 subfamily A4: CYP3A4 (103246766); cytochrome P450 family 3 subfamily A5: CYP3A5 (103246770); cytochrome P450 family 3 subfamily A7: CYP3A7 (103246767), CYP3A166 (103246772); cytochrome P450 family 2 subfamily B6: CYP2B6 (103234720); cytochrome P450 family 2 subfamily C8: CYP2C8 (103216303), 103216308; cytochrome P450 family 2 subfamily C9: CYP2C19 (103216299), CYP2C9 (103216301); cytochrome P450 family 2 subfamily C18: CYP2C18 (103216300).
  Retinal <=> Retinoate. Retinal + Oxygen + H2O <=> Retinoate + Hydrogen peroxide (R02125, EC 1.2.3.1). Catalysed by aldehyde oxidase: 103217611, 103217617, 103217619.
  Links Retinol and Retinyl ester. Acyl-CoA + Retinol <=> CoA + Retinyl ester (R02366, EC 2.3.1.76). Catalysed by diacylglycerol O-acyltransferase 1: DGAT1; diacylglycerol O-acyltransferase 2-like protein 4: AWAT2.
  Links Retinyl ester and 11-cis-Retinol. Retinyl ester + H2O <=> 11-cis-Retinol + Fatty acid (R08388, EC 3.1.1.64). Catalysed by retinoid isomerohydrolase / lutein isomerase: RPE65 (103224643).
  11-cis-Retinol <=> 11-cis-Retinyl palmitate. Palmitoyl-CoA + 11-cis-Retinol <=> CoA + 11-cis-Retinyl palmitate (R08381, EC 2.3.1.76). Catalysed by diacylglycerol O-acyltransferase 1: DGAT1.
  11-cis-Retinol <=> 11-cis-Retinyl palmitate. Palmitoylphosphatidylcholine + 11-cis-Retinol <=> 11-cis-Retinyl palmitate + 2-Acyl-sn-glycero-3-phosphocholine (R08389, EC 2.3.1.135). Catalysed by phosphatidylcholine-retinol O-acyltransferase: LRAT (103236423).
  Retinol <=> Retinal. Retinol + NADP+ <=> Retinal + NADPH + H+ (R08379, EC 1.1.1.300, 1.1.1.-). Catalysed by short-chain dehydrogenase/reductase 3: DHRS3 (103225584); dehydrogenase/reductase SDR family member 4: DHRS4L2 (103228700), 103231490; retinol dehydrogenase 8: RDH8 (103233880); retinol dehydrogenase 10: RDH10 (103236970); retinol dehydrogenase 11: RDH11 (103229214); retinol dehydrogenase 12: RDH12 (103229215); retinol dehydrogenase 13: RDH13 (103235287).
  Links Retinol and Retinyl ester. Phosphatidylcholine + Retinol <=> 2-Acyl-sn-glycero-3-phosphocholine + Retinyl ester (R08387, EC 2.3.1.135). Catalysed by phosphatidylcholine-retinol O-acyltransferase: LRAT.
  CoA <=> Acyl-carrier protein. CoA + Apo-[acyl-carrier protein] <=> Adenosine 3',5'-bisphosphate + Acyl-carrier protein (R01625, EC 2.7.8.-). Catalysed by 4'-phosphopantetheinyl transferase: AASDHPPT (103248377).
  Pantetheine 4'-phosphate <=> Dephospho-CoA. Dephospho-CoA + H2O <=> Pantetheine 4'-phosphate + AMP (R03036, EC 3.6.1.9). Catalysed by ectonucleotide pyrophosphatase/phosphodiesterase family member 1/3: ENPP1 (103240372), ENPP3 (103240374).
  Acetyl-CoA <=> Malonyl-CoA. Malonyl-CoA <=> Acetyl-CoA + CO2 (R00233, EC 4.1.1.9). Catalysed by malonyl-CoA decarboxylase: MLYCD (103233379).
  Malonyl-CoA <=> Very-long-chain 3-oxoacyl-CoA. Very-long-chain acyl-CoA + Malonyl-CoA <=> Very-long-chain 3-oxoacyl-CoA + CO2 + CoA (R10825, EC 2.3.1.199). Catalysed by elongation of very long chain fatty acids protein 6: ELOVL6; elongation of very long chain fatty acids protein 2: ELOVL2 (103222171); elongation of very long chain fatty acids protein 5: ELOVL5 (103221342); elongation of very long chain fatty acids protein 1: ELOVL1 (103224964); elongation of very long chain fatty acids protein 3: ELOVL3 (103216428); elongation of very long chain fatty acids protein 4: ELOVL4 (103239978); elongation of very long chain fatty acids protein 7: ELOVL7 (103222048).
  Acetoacetyl-CoA <=> Acetoacetate. Succinyl-CoA + Acetoacetate <=> Succinate + Acetoacetyl-CoA (R00410, EC 2.8.3.5). Catalysed by 3-oxoacid CoA-transferase: OXCT1 (103215192), 103225047, OXCT2 (103225058).
  Acetoacetyl-CoA <=> Acetoacetate. ATP + Acetoacetate + CoA <=> AMP + Diphosphate + Acetoacetyl-CoA (R01357, EC 6.2.1.16). Catalysed by acetoacetyl-CoA synthetase: AACS (103239357).
  Cholesterol <=> Cholesterol sulfate. Cholesterol + Sulfate <=> Cholesterol sulfate + H2O (R08941, EC 3.1.6.2). Catalysed by steryl-sulfatase: STS (103231563).
  Cholesterol <=> Cholesterol sulfate. Cholesterol + 3'-Phosphoadenylyl sulfate <=> Cholesterol sulfate + Adenosine 3',5'-bisphosphate (R08977, EC 2.8.2.2). Catalysed by alcohol sulfotransferase: SULT2B1 (103234980).
  3alpha,7alpha-Dihydroxy-5beta-cholestane <=> 3alpha,7alpha,12alpha-Trihydroxy-5beta-cholestane. 3alpha,7alpha-Dihydroxy-5beta-cholestane + [Reduced NADPH---hemoprotein reductase] + Oxygen <=> 3alpha,7alpha,12alpha-Trihydroxy-5beta-cholestane + [Oxidized NADPH---hemoprotein reductase] + H2O (R07204, EC 1.14.14.139). Catalysed by sterol 12-alpha-hydroxylase: CYP8B1.
  Chenodeoxycholoyl-CoA <=> Chenodeoxycholate. Chenodeoxycholoyl-CoA + AMP + Diphosphate <=> Chenodeoxycholate + CoA + ATP (R08743, EC 6.2.1.7). Catalysed by solute carrier family 27 (fatty acid transporter), member 5: SLC27A5.
  Episterol <=> 5,7,24(28)-Ergostatrienol. Episterol + 2 Ferrocytochrome b5 + Oxygen + 2 H+ <=> 5,7,24(28)-Ergostatrienol + 2 Ferricytochrome b5 + 2 H2O (R07505). Catalysed by Delta7-sterol 5-desaturase: SC5D.
  24-Methylenecholesterol <=> 24-epi-Campesterol. 24-Methylenecholesterol + NADPH + H+ <=> 24-epi-Campesterol + NADP+ (R11096, EC 1.3.1.-). Catalysed by Delta24-sterol reductase: DHCR24.
  beta-Alanine <=> beta-Alanyl-L-lysine. ATP + L-Lysine + beta-Alanine <=> ADP + Orthophosphate + beta-Alanyl-L-lysine (R00910, EC 6.3.2.11). Catalysed by carnosine synthase: CARNS1 (103217912).
  beta-Alanine <=> Carnosine. ATP + L-Histidine + beta-Alanine <=> ADP + Orthophosphate + Carnosine (R01164, EC 6.3.2.11). Catalysed by carnosine synthase: CARNS1.
  Carnosine <=> beta-Alanyl-N(pi)-methyl-L-histidine. S-Adenosyl-L-methionine + Carnosine <=> S-Adenosyl-L-homocysteine + beta-Alanyl-N(pi)-methyl-L-histidine (R02144, EC 2.1.1.22). Catalysed by carnosine N-methyltransferase: CARNMT1 (103219598).
  beta-Alanine <=> Carnosine. Carnosine + H2O <=> beta-Alanine + L-Histidine (R01166, EC 3.4.13.18, 3.4.13.20). Catalysed by beta-Ala-His dipeptidase: CNDP1 (103244082); cytosolic nonspecific dipeptidase: CNDP2 (103244083).
  beta-Alanine + N(pi)-Methyl-L-histidine <=> beta-Alanyl-N(pi)-methyl-L-histidine. ATP + N(pi)-Methyl-L-histidine + beta-Alanine <=> ADP + Orthophosphate + beta-Alanyl-N(pi)-methyl-L-histidine (R03286, EC 6.3.2.11). Catalysed by carnosine synthase: CARNS1.
  beta-Alanine + N(pi)-Methyl-L-histidine <=> beta-Alanyl-N(pi)-methyl-L-histidine. beta-Alanyl-N(pi)-methyl-L-histidine + H2O <=> beta-Alanine + N(pi)-Methyl-L-histidine (R03288, EC 3.4.13.20). Catalysed by beta-Ala-His dipeptidase: CNDP1.
  3-Oxopropanoate <=> beta-Alanine. beta-Alanine + 2-Oxoglutarate <=> 3-Oxopropanoate + L-Glutamate (R00908, EC 2.6.1.19). Catalysed by 4-aminobutyrate aminotransferase / (S)-3-amino-2-methylpropionate transaminase: ABAT.
  Propanoyl-CoA <=> (S)-Methylmalonyl-CoA. (S)-Methylmalonyl-CoA <=> Propanoyl-CoA + CO2 (R00923, EC 4.1.1.-). Catalysed by ethylmalonyl-CoA/methylmalonyl-CoA decarboxylase: ECHDC1 (103240408).
  Methylmalonate <=> (R)-Methylmalonyl-CoA. Methylmalonate + CoA + ATP <=> (R)-Methylmalonyl-CoA + AMP + Diphosphate (R03383, EC 6.2.1.-). Catalysed by malonyl-CoA/methylmalonyl-CoA synthetase: ACSF3 (103233469).
  Propanoyl-CoA <=> 2-Methylacetoacetyl-CoA. Propanoyl-CoA + Acetyl-CoA <=> CoA + 2-Methylacetoacetyl-CoA (R00927, EC 2.3.1.16). Catalysed by acetyl-CoA acyltransferase 2: ACAA2; acetyl-CoA acyltransferase: HADHB; acetyl-CoA acyltransferase 1: ACAA1.
  Propanoyl-CoA <=> Enzyme N6-(S-propyldihydrolipoyl)lysine. Propanoyl-CoA + Enzyme N6-(dihydrolipoyl)lysine <=> CoA + Enzyme N6-(S-propyldihydrolipoyl)lysine (R10998, EC 2.3.1.168). Catalysed by 2-oxoisovalerate dehydrogenase E2 component (dihydrolipoyl transacylase): DBT.
  2,5-Dichloro-4-oxohex-2-enedioate <=> 2,5-Dichloro-carboxymethylenebut-2-en-4-olide. 2,5-Dichloro-carboxymethylenebut-2-en-4-olide + H2O <=> 2,5-Dichloro-4-oxohex-2-enedioate (R06835, EC 3.1.1.45). Catalysed by carboxymethylenebutenolidase: CMBL (103215002).
  L-Glutamate <=> L-Glutamine. L-Glutamine + H2O <=> L-Glutamate + Ammonia (R00256, EC 3.5.1.2, 6.3.5.5). Catalysed by glutaminase: GLS (103217527), GLS2 (103238531); carbamoyl-phosphate synthase / aspartate carbamoyltransferase / dihydroorotase: CAD.
  2-Oxoglutaramate <=> 2-Oxoglutarate. 2-Oxoglutaramate + H2O <=> 2-Oxoglutarate + Ammonia (R00269, EC 3.5.1.3). Catalysed by omega-amidase: NIT2 (103228455).
  L-Glutamate <=> (S)-1-Pyrroline-5-carboxylate. (S)-1-Pyrroline-5-carboxylate + NAD+ + 2 H2O <=> L-Glutamate + NADH + H+ (R00707, EC 1.2.1.88). Catalysed by 1-pyrroline-5-carboxylate dehydrogenase: ALDH4A1.
  2-Oxoglutarate <=> L-Glutamate. L-Glutamate + NAD+ + H2O <=> 2-Oxoglutarate + Ammonia + NADH + H+ (R00243, EC 1.4.1.3). Catalysed by glutamate dehydrogenase (NAD(P)+): 103215856, GLUD1.
  Glycine + 2-Oxoglutarate <=> Glyoxylate + L-Glutamate. Glycine + H2O + Oxygen <=> Glyoxylate + Ammonia + Hydrogen peroxide (R00366, EC 1.4.3.3). Catalysed by D-amino-acid oxidase: DAO (103239076).
  Glyoxylate <=> Glycolate. Glycolate + NADP+ <=> Glyoxylate + NADPH + H+ (R00465, EC 1.1.1.79). Catalysed by glyoxylate/hydroxypyruvate reductase: GRHPR.
  Glyoxylate <=> (4R)-4-Hydroxy-2-oxoglutarate. (4R)-4-Hydroxy-2-oxoglutarate <=> Pyruvate + Glyoxylate (R00471, EC 4.1.3.16). Catalysed by 4-hydroxy-2-oxoglutarate aldolase: HOGA1 (103216345).
  (4R)-4-Hydroxy-2-oxoglutarate <=> L-erythro-4-Hydroxyglutamate. L-erythro-4-Hydroxyglutamate + 2-Oxoglutarate <=> (4R)-4-Hydroxy-2-oxoglutarate + L-Glutamate (R05052, EC 2.6.1.1). Catalysed by aspartate aminotransferase, cytoplasmic: GOT1L1, GOT1; aspartate aminotransferase, mitochondrial: GOT2.
  L-erythro-4-Hydroxyglutamate <=> L-1-Pyrroline-3-hydroxy-5-carboxylate. L-1-Pyrroline-3-hydroxy-5-carboxylate + NAD+ + 2 H2O <=> L-erythro-4-Hydroxyglutamate + NADH + H+ (R04444, EC 1.2.1.88). Catalysed by 1-pyrroline-5-carboxylate dehydrogenase: ALDH4A1.
  L-erythro-4-Hydroxyglutamate <=> L-1-Pyrroline-3-hydroxy-5-carboxylate. L-1-Pyrroline-3-hydroxy-5-carboxylate + NADP+ + 2 H2O <=> L-erythro-4-Hydroxyglutamate + NADPH + H+ (R04445, EC 1.2.1.88). Catalysed by 1-pyrroline-5-carboxylate dehydrogenase: ALDH4A1.
  L-erythro-4-Hydroxyglutamate <=> L-4-Hydroxyglutamate semialdehyde. L-erythro-4-Hydroxyglutamate + NADH + H+ <=> L-4-Hydroxyglutamate semialdehyde + NAD+ + H2O (R05051, EC 1.2.1.88). Catalysed by 1-pyrroline-5-carboxylate dehydrogenase: ALDH4A1.
  L-Serine + Glyoxylate <=> Glycine + Hydroxypyruvate. L-Serine + Pyruvate <=> Hydroxypyruvate + L-Alanine (R00585, EC 2.6.1.51). Catalysed by alanine-glyoxylate transaminase / serine-glyoxylate transaminase / serine-pyruvate transaminase: AGXT.
  Pyridoxine <=> Pyridoxine phosphate. ATP + Pyridoxine <=> ADP + Pyridoxine phosphate (R01909, EC 2.7.1.35). Catalysed by pyridoxine kinase: PDXK (103219611).
  Pyridoxine <=> Pyridoxine phosphate. Pyridoxine + Orthophosphate <=> Pyridoxine phosphate + H2O (R01911, EC 3.1.3.74). Catalysed by pyridoxal phosphatase: PDXP (103223282); pyridoxal phosphate phosphatase PHOSPHO2: PHOSPHO2 (103217273).
  Hydroxypyruvate <=> 2-Hydroxy-3-oxopropanoate (R01394, EC 5.3.1.22). Catalysed by hydroxypyruvate isomerase: HYI (103224967).
  Glycine <=> L-2-Amino-3-oxobutanoic acid. Acetyl-CoA + Glycine <=> CoA + L-2-Amino-3-oxobutanoic acid (R00371, EC 2.3.1.29). Catalysed by glycine C-acetyltransferase: GCAT (103223629).
  L-Threonine <=> L-2-Amino-3-oxobutanoic acid. L-Threonine + NAD+ <=> L-2-Amino-3-oxobutanoic acid + NADH + H+ (R01465, EC 1.1.1.103). Catalysed by threonine 3-dehydrogenase: 103215330.
  L-Aspartate <=> N-Acetyl-L-aspartate. Acetyl-CoA + L-Aspartate <=> CoA + N-Acetyl-L-aspartate (R00487, EC 2.3.1.17). Catalysed by aspartate N-acetyltransferase: ASPNAT (103246472).
